One subsystem of 2702.441 (emmamglass/bacterialvaginosis_interactions), a genome-scale metabolic model of Gardnerella vaginalis: 64 reactions.
The model file names no subsystems; reactions are grouped by the subsystem or pathway that their identifiers have in BiGG, VMH, KEGG or MetaCyc, so a group may be only a fragment of its pathway.

1. Intracellular_FADH2_transport
   FADH2 [extracellular] <=> FADH2 [cytosol]

2. Thiamine Diphosphate Transport (Plastidial Membrane)
   TPP [extracellular] <=> TPP [cytosol]

3. 5-Methyltetrahydrofolate mitochondrial transport via diffusion
   5-Methyltetrahydrofolate [extracellular] <=> 5-Methyltetrahydrofolate [cytosol]

4. -
   Malonyl-CoA [extracellular] <=> Malonyl-CoA [cytosol]

5. all-trans-Octaprenyl diphosphate
   Farnesylfarnesylgeraniol [extracellular] <=> Farnesylfarnesylgeraniol [cytosol]

6. Dipeptide transport (ala-his)
   L-ala-L-his [extracellular] <=> L-ala-L-his [cytosol]

7. L-Prolinylglycine transport via diffusion (extracellular to periplasm)
   L-Prolinylglycine [extracellular] <=> L-Prolinylglycine [cytosol]

8. D-alanyl-D-alanine (DalaDala) transport via diffusion (extracellular to periplasm)
   Ala-Ala [extracellular] <=> Ala-Ala [cytosol]

9. Dipeptide transport (ala-gln)
   L-ala-L-gln [extracellular] <=> L-ala-L-gln [cytosol]

10. calcium (Ca+2) transport via diffusion (extracellular to periplasm)
   Ca2+ [extracellular] <=> Ca2+ [cytosol]

11. Quinolinate reversible mitochondrial transport
   Quinolinate [extracellular] <=> Quinolinate [cytosol]

12. fatty acid peroxisomal transport via ABC system
   Tetradecenoyl-CoA [extracellular] + H2O [extracellular] + ATP [cytosol] <=> ADP [cytosol] + Phosphate [cytosol] + H+ [cytosol] + Tetradecenoyl-CoA [cytosol]

13. TRANS-RXN0-478.cp
   Selenate [extracellular] + H2O [extracellular] + ATP [cytosol] <=> ADP [cytosol] + Phosphate [cytosol] + H+ [cytosol] + Selenate [cytosol]

14. 3-Methyl-2-oxopentanoate transport, diffusion, mitochondrial
   3MOP [extracellular] <=> 3MOP [cytosol]

15. Co(III) Reductase: S. oneidensis
   methymenaquinol 7 [extracellular] + 2 Co3+ [extracellular] <=> methylmenaquinone 7 [cytosol] + 2 H+ [cytosol] + 2 Co2+ [cytosol]

16. cobalt (Co+2) transport out via proton antiport (periplasm)
   H+ [extracellular] + Co2+ [extracellular] <=> H+ [cytosol] + Co2+ [cytosol]

17. Sulfite Reductase (methylmenaquinone)
   Sulfite [extracellular] + 3 methymenaquinol 7 [extracellular] <=> 3 H2O [cytosol] + H2S [cytosol] + 3 methylmenaquinone 7 [cytosol]

18. Fe (III) Reductase (methylmenaquinone 7: 2H per 2 e-)
   2 fe3 [extracellular] + methymenaquinol 7 [extracellular] <=> 2 H+ [cytosol] + 2 Fe2+ [cytosol] + methylmenaquinone 7 [cytosol]

19. Tetrathionate Reductase
   Tetrathionate [extracellular] + methymenaquinol 7 [extracellular] <=> 2 H2S2O3 [cytosol] + methylmenaquinone 7 [cytosol]

20. sulfate transport via sodium symport
   Sulfate [extracellular] + 2 Na+ [extracellular] <=> 2 Na+ [cytosol] + Sulfate [cytosol]

21. sulfate transport exchange via proton symport
   H+ [extracellular] + Sulfite [extracellular] <=> H+ [cytosol] + Sulfite [cytosol]

22. sphinganine 1-phosphate endoplasmic reticular transport
   Sphinganine 1-phosphate [extracellular] <=> Sphinganine 1-phosphate [cytosol]

23. farnesyl diphosphate transport (mitochondrial)
   Farnesyldiphosphate [extracellular] <=> Farnesyldiphosphate [cytosol]

24. malate/oxaloacetate shuttle
   L-Malate [extracellular] + Oxaloacetate [extracellular] <=> Oxaloacetate [cytosol] + L-Malate [cytosol]

25. Dicarboxylate/tricarboxylate carrier (oaa:cit)
   Oxaloacetate [extracellular] + Citrate [extracellular] <=> Oxaloacetate [cytosol] + Citrate [cytosol]

26. LalaDgluMdapDala (pentapeptide) transport via diffusion (extracellular to periplasm)
   L-alanine-D-glutamate-meso-2,6-diaminoheptanedioate-D-alanine [extracellular] <=> L-alanine-D-glutamate-meso-2,6-diaminoheptanedioate-D-alanine [cytosol]

27. Dipeptide transport (ala-leu)
   L-ala-L-leu [extracellular] <=> L-ala-L-leu [cytosol]

28. fatty acid peroxisomal transport
   tetracosanoate [extracellular] <=> tetracosanoate [cytosol]

29. dAMP transport via diffusion (extracellular to periplasm)
   dAMP [extracellular] <=> dAMP [cytosol]

30. magnesium transport in/out via permease (no H+), EC 1.A.35.-.-
   Mg [extracellular] <=> Mg [cytosol]

31. catechol transport via diffusion ( periplasm)
   Catechol [extracellular] <=> Catechol [cytosol]

32. Light_rxn_1
   2 NADPH [cytosol] + O2 [cytosol] + 14 H+ [cytosol] => 2 H2O [extracellular] + 2 NADP [cytosol] + 12 H+ [extracellular]

33. Fructoselysine transport via proton symport (periplasm)
   fructoselysine [extracellular] + H+ [extracellular] <=> H+ [cytosol] + fructoselysine [cytosol]

34. squalene endoplamic reticular transport
   Supraene [extracellular] <=> Supraene [cytosol]

35. Acyl-[acyl-carrier-protein] transporter, mitochondrial
   Acetyl-ACP [extracellular] <=> Acetyl-ACP [cytosol]

36. Transport of dethiobiotin, mitochondrial
   Dethiobiotin [extracellular] <=> Dethiobiotin [cytosol]

37. 3-methyl-2-oxobutanoate transport, diffusion, mitochondrial
   3-Methyl-2-oxobutanoate [extracellular] <=> 3-Methyl-2-oxobutanoate [cytosol]

38. TRANS-RXN0-479.cp
   Selenite [extracellular] + H2O [extracellular] + ATP [cytosol] <=> ADP [cytosol] + Phosphate [cytosol] + H+ [cytosol] + Selenite [cytosol]

39. TRANS-RXN0-480.cp
   Selenocysteine [extracellular] <=> Selenocysteine [cytosol]

40. Chloride/Proton Antiport
   2 Cl- [extracellular] + H+ [extracellular] <=> H+ [cytosol] + 2 Cl- [cytosol]

41. Trans-Rxnbwi-115630.Ce.Maizeexp.Udp-N-Acetyl-D-Glucosamine_Udp-N-Acetyl-D-Glucosamine
   UDP-N-acetylglucosamine [extracellular] <=> UDP-N-acetylglucosamine [cytosol]

42. glycerophoglycerol transport via diffusion (extracellular to periplasm)
   Glycerophosphoglycerol [extracellular] <=> Glycerophosphoglycerol [cytosol]

43. manganese transport in via permease (no H+)
   Mn2+ [extracellular] <=> Mn2+ [cytosol]

44. Dipeptide transport (met-ala)
   L-met-L-ala [extracellular] <=> L-met-L-ala [cytosol]

45. Acyl-[acyl-carrier-protein] transporter
   hexadecanoyl-acp [extracellular] <=> hexadecanoyl-acp [cytosol]

46. Trans-Rxnavi-26433.Ce.Brachyexp.Cpd0-1133_Cpd0-1133
   Celloheptaose [extracellular] <=> Celloheptaose [cytosol]

47. Trans-Rxnbwi-115362.Ce.Maizeexp.Asn_Asn
   L-Asparagine [extracellular] <=> L-Asparagine [cytosol]

48. Cotransport of L-histidine and H+
   2 H+ [extracellular] + 2 L-Histidine [extracellular] <=> 2 H+ [cytosol] + 2 L-Histidine [cytosol]

49. Cotransport of L-serine and H+
   2 L-Serine [extracellular] + 2 H+ [extracellular] <=> 2 L-Serine [cytosol] + 2 H+ [cytosol]

50. Cotransport of L-methionine and H+
   2 L-Methionine [extracellular] + 2 H+ [extracellular] <=> 2 L-Methionine [cytosol] + 2 H+ [cytosol]

51. tryptophan uptake
   L-Tryptophan [extracellular] <=> L-Tryptophan [cytosol]

52. Cotransport of L-glycine and H+
   2 Glycine [extracellular] + 2 H+ [extracellular] <=> 2 Glycine [cytosol] + 2 H+ [cytosol]

53. Cotransport of L-phenylalanine and H+
   2 L-Phenylalanine [extracellular] + 2 H+ [extracellular] <=> 2 L-Phenylalanine [cytosol] + 2 H+ [cytosol]

54. -
   L-Glutamate [extracellular] + L-Proline [extracellular] <=> L-Glutamate [cytosol] + L-Proline [cytosol]

55. Trans-Rxnbwi-115637.Ce.Maizeexp.Ile_Ile
   H+ [extracellular] + L-Isoleucine [extracellular] <=> H+ [cytosol] + L-Isoleucine [cytosol]

56. Cotransport of L-cysteine and H+
   2 H+ [extracellular] + 2 L-Cysteine [extracellular] <=> 2 H+ [cytosol] + 2 L-Cysteine [cytosol]

57. Trans-Rxnbwi-115637.Ce.Maizeexp.Thr_Thr
   H+ [extracellular] + L-Threonine [extracellular] <=> H+ [cytosol] + L-Threonine [cytosol]

58. Trans-Rxnbwi-115637.Ce.Maizeexp.L-Aspartate_L-Aspartate
   L-Aspartate [extracellular] + H+ [extracellular] <=> L-Aspartate [cytosol] + H+ [cytosol]

59. Cotransport of L-alanine and H+
   2 L-Alanine [extracellular] + 2 H+ [extracellular] <=> 2 L-Alanine [cytosol] + 2 H+ [cytosol]

60. Cotransport of L-leucine and H+
   2 H+ [extracellular] + 2 L-Leucine [extracellular] <=> 2 H+ [cytosol] + 2 L-Leucine [cytosol]

61. sodium independent glutamine/arginine exchange
   L-Arginine [extracellular] + L-Glutamine [extracellular] <=> L-Arginine [cytosol] + L-Glutamine [cytosol]

62. L-Valine Transport In Via Sodium Symport
   L-Valine [extracellular] + Na+ [extracellular] <=> L-Valine [cytosol] + Na+ [cytosol]

63. L-tyrosine transport via diffusion (extracellular to periplasm)
   L-Tyrosine [extracellular] <=> L-Tyrosine [cytosol]

64. L-lysine transport via diffusion (extracellular to periplasm)
   L-Lysine [extracellular] <=> L-Lysine [cytosol]

Subsystem: Transport